One subsystem of AGORA 1.03 Lactobacillus mucosae LM1, a genome-scale metabolic model of Lactobacillus mucosae LM1: 133 reactions and 106 genes.

1. Demand for ATP, Cytosolic
   ATP + H2O -> ADP + H+ + phosphate  (cytosol)
   Genes: g.24465.CDS.712 or g.24465.CDS.1340

2. DNA replication
   -> DNA replication  (cytosol)
   Genes: g.24465.CDS.1003 and g.24465.CDS.792 and g.24465.CDS.283 and g.24465.CDS.1889 and g.24465.CDS.1852 and g.24465.CDS.1185 and g.24465.CDS.347 and (g.24465.CDS.820 or g.24465.CDS.727) and g.24465.CDS.1566 and g.24465.CDS.551 and unknown genes and g.24465.CDS.469 and unknown gene and g.24465.CDS.1633 and unknown gene and g.24465.CDS.1600 and (g.24465.CDS.1529 or g.24465.CDS.508) and g.24465.CDS.1457 and g.24465.CDS.1761 and g.24465.CDS.99 and (g.24465.CDS.332 or g.24465.CDS.1127)

3. Protein biosynthesis
   -> Protein biosynthesis  (cytosol)
   Genes: g.24465.CDS.888 and g.24465.CDS.1442 and g.24465.CDS.891 and g.24465.CDS.1609 and g.24465.CDS.1211 and g.24465.CDS.609 and g.24465.CDS.1009 and (g.24465.CDS.595 or g.24465.CDS.402) and g.24465.CDS.104 and g.24465.CDS.1714 and g.24465.CDS.516 and g.24465.CDS.908 and g.24465.CDS.1752 and g.24465.CDS.1817 and g.24465.CDS.634 and g.24465.CDS.563 and g.24465.CDS.89 and unknown gene and g.24465.CDS.627 and g.24465.CDS.1957 and g.24465.CDS.1986 and g.24465.CDS.1407 and g.24465.CDS.1936 and unknown genes and g.24465.CDS.901 and g.24465.CDS.302 and g.24465.CDS.1910 and g.24465.CDS.998 and g.24465.CDS.1833 and unknown gene and g.24465.CDS.1723 and g.24465.CDS.1597 and g.24465.CDS.1249 and g.24465.CDS.782 and g.24465.CDS.1579 and g.24465.CDS.498 and g.24465.CDS.1299 and g.24465.CDS.1461 and g.24465.CDS.380 and g.24465.CDS.1252 and g.24465.CDS.1656 and g.24465.CDS.1397 and g.24465.CDS.907 and g.24465.CDS.1421 and g.24465.CDS.500 and g.24465.CDS.1821 and g.24465.CDS.1812 and g.24465.CDS.1779 and g.24465.CDS.1496 and g.24465.CDS.365 and g.24465.CDS.1291 and g.24465.CDS.245 and g.24465.CDS.1906 and g.24465.CDS.27 and g.24465.CDS.1689 and g.24465.CDS.1039 and g.24465.CDS.1476 and g.24465.CDS.1726 and g.24465.CDS.1318 and g.24465.CDS.1334 and g.24465.CDS.1456 and g.24465.CDS.1625 and g.24465.CDS.1433 and g.24465.CDS.1788 and unknown gene and g.24465.CDS.1657 and g.24465.CDS.6 and g.24465.CDS.665 and unknown gene and g.24465.CDS.1671 and g.24465.CDS.1276 and g.24465.CDS.1108 and g.24465.CDS.1348 and g.24465.CDS.1141 and g.24465.CDS.427 and g.24465.CDS.1642

4. RNA transcription
   -> RNA transcription  (cytosol)
   Genes: g.24465.CDS.407 and g.24465.CDS.1570 and g.24465.CDS.1115 and g.24465.CDS.137 and unknown gene and g.24465.CDS.1516 and g.24465.CDS.1865 and unknown gene and g.24465.CDS.24 and g.24465.CDS.593 and g.24465.CDS.1221 and g.24465.CDS.1172 and g.24465.CDS.535

Boundary reactions, cytosol, leaves the system: 4-Hydroxy-benzyl alcohol; 5-Methylthio-D-ribose; L-homocysteine.

Boundary reactions, cytosol, both ways: 4,5-dihydroxy-2,3-pentanedione; Produced biomass; Peptidoglycan polymer (n-1 subunits).

Boundary reactions, extracellular space, both ways: meso-2,6-Diaminoheptanedioate; 2-Demethylmenaquinone 8; 2-Oxobutanoate; 3-methyl-2-oxopentanoate; chenodeoxycholate; acetate; acetaldehyde; N-acetyl-D-glucosamine; Adenine; D-alanine; L-alanine; AMP; Arbutin; L-argininium(1+); L-asparagine; Biotin; calcium(2+); Cadmium; cellobiose; L-cysteinylglycine; Choline; Cholate; Choline sulfate; Chloride; carbon dioxide; Co2+; L-Carnitine; cytosine; Cu2+; Cytidine; 2-deoxyadenosine; Dextrin; glycochenodeoxycholate; Deoxyguanosine; Diacetyl; 2-deoxy-D-ribose; ethanol; Fe2+; Fe3+; Folate; D-Fructose; D-Galactose; galactitol; D-Glucosamine; glycolaldehyde; glycocholate; D-glucose; D-gluconate; L-glutamine; L-glutamate(1-); Glycine; Glycerol; glycolate; Guanosine; Reduced glutathione; Guanine; proton; Water; Hg2+; Hypoxanthine; L-isoleucine; Inosine; potassium; (R)-lactate; (S)-lactate; L-leucine; L-lysinium(1+); Maltose; D-Mannose; mannotriose (beta-1,4); D-Methionine; L-methionine; L-methionine-R-sulfoxide; L-Methionine Sulfoxide; magnesium; Mn2+; D-Mannitol; Menaquinone 8; Sodium; Nicotinate; Ammonium; O2; octadecenoate (n-C18:1); Ornithine; Lead; L-phenylalanine; Protoheme; hydrogenphosphate; (R)-Pantothenate; propionate; L-proline; Putrescine; Pyridoxamine; Pyridoxal; Pyridoxine; Ubiquinone-8; D-ribose; Riboflavin; Salicin; D-glucitol; D-serine; L-serine; Siroheme; sulfate; Spermidine; Stachyose; Succinate; Sucrose; Taurine; taurocholate; taurochenodeoxycholate; Thiamin; L-threonine; Thymidine; Trehalose; L-tryptophan; L-tyrosine; uracil; Uridine; L-valine; Xanthine; aldehydo-D-xylose; Zinc.

Subsystem: Exchange/demand reaction